948102.3 (emmamglass/ProbioticsAndWomensHealth): Drug metabolism - cytochrome P450
Organism: Mycobacteroides franklinii
11 reactions and 15 genes.
The model file names no subsystems; reactions are grouped by the subsystem or pathway that their identifiers have in BiGG, VMH, KEGG or MetaCyc, so a group may be only a fragment of its pathway.
The model names genes by KEGG entries, such as mste:MSTE_03859. These are probably homologs, not this organism's own genes.

1. Demethylcitalopram:Oxygen Oxidoreductase(Deaminating)(Flavin-Containing), EC 1.4.3.4
   Demethylcitalopram + H2O + O2 → Methanamine + Citalopram aldehyde + H2O2  (cytosol)
   Genes: mste:MSTE_03859

2. Citalopram:oxygen oxidoreductase(deaminating)(flavin-containing), EC 1.4.3.4
   Citalopram + H2O + O2 ⇌ (CH3)2NH + H2O2 + Citalopram aldehyde  (cytosol)
   Genes: mste:MSTE_03859

3. Didemethylcitalopram:Oxygen Oxidoreductase(Deaminating)(Flavin-Containing), EC 1.4.3.4
   Didemethylcitalopram + H2O + O2 → NH3 + H2O2 + Citalopram aldehyde  (cytosol)
   Genes: mste:MSTE_03859

4. 2-phenyl-1,3-propanediol monocarbamate:NAD+ oxidoreductase, EC 1.1.1.1
   2-Phenyl-1,3-propanediol monocarbamate + NAD ⇌ 3-Carbamoyl-2-phenylpropionaldehyde + NADH + H+  (cytosol)
   Genes: bpe:BP0777 or hya:HY04AAS1_1631 or rha:RHA1_ro06735 or mmv:MYCMA_0521 or miz:BAB75_25760 or toy:FO059_07865 or atu:Atu5240 or msal:DSM43276_04508 or efa:EF0111

5. 3-carbamoyl-2-phenylpropionaldehyde:NAD+ oxidoreductase, EC 1.2.1.5
   H2O + NAD + 3-Carbamoyl-2-phenylpropionaldehyde ⇌ 3-Carbamoyl-2-phenylpropionic acid + NADH + 2 H+  (cytosol)
   Genes: roa:Pd630_LPD05887

6. 4-hydroxy-5-phenyltetrahydro-1,3-oxazin-2-one:NAD+ oxidoreductase, EC 1.1.1.1
   4-Hydroxy-5-phenyltetrahydro-1,3-oxazin-2-one + NAD → 5-Phenyl-1,3-oxazinane-2,4-dione + NADH + H+  (cytosol)
   Genes: bpe:BP0777 or hya:HY04AAS1_1631 or rha:RHA1_ro06735 or mmv:MYCMA_0521 or miz:BAB75_25760 or toy:FO059_07865 or atu:Atu5240 or msal:DSM43276_04508 or efa:EF0111

7. alcophosphamide:NAD+ oxidoreductase, EC 1.1.1.1
   Aldophosphamide + NADH + H+ ⇌ Alcophosphamide + NAD  (cytosol)
   Genes: bpe:BP0777 or hya:HY04AAS1_1631 or rha:RHA1_ro06735 or mmv:MYCMA_0521 or miz:BAB75_25760 or toy:FO059_07865 or atu:Atu5240 or msal:DSM43276_04508 or efa:EF0111

8. carboxyphosphamide:NAD+ oxidoreductase, EC 1.2.1.5
   H2O + NAD + Aldophosphamide ⇌ Carboxyphosphamide + NADH + 2 H+  (cytosol)
   Genes: roa:Pd630_LPD05887

9. carboxyphosphamide:NADP+ oxidoreductase, EC 1.2.1.5
   H2O + NADP + Aldophosphamide ⇌ NADPH + 2 H+ + Carboxyphosphamide  (cytosol)
   Genes: roa:Pd630_LPD05887

10. tamoxifen,NADPH:oxygen oxidoreductase (N-oxide-forming), EC 1.14.13.8
   Tamoxifen + NADPH + O2 ⇌ Tamoxifen N-oxide + H2O + NADP  (cytosol)
   Genes: kal:KALB_6740 or lbi:LEPBI_I0245 or strd:NI25_35640

11. 4-Glutathionyl Cyclophosphamide Hydrolase, EC 2.5.1.18
   GSH + Aldophosphamide ⇌ 4-Glutathionyl cyclophosphamide + H2O  (cytosol)
   Genes: app:CAP2UW1_3233